Amino sugar and nucleotide sugar metabolism in Homo sapiens
Subsystem of genericHuman (SysBioChalmers/LiverCellMetabolismSimulation), a genome-scale metabolic model of Homo sapiens. It holds 38 reactions and 30 genes.

- 2 chitin-component + H2O => chitobiose in the compartment s. HMR_3986, no gene assigned.
- chitobiose + H2O => 2 N-acetylglucosamine in the compartment l. HMR_3988 (EC 3.2.1.52), encoded by HEXB or HEXD or HEXA.
- UDP-glucuronate => CO2 + UDP-xylose in the endoplasmic reticulum. UDP-D-Glucuronate Carboxy-Lyase (UDP-D-Xylose-Forming) (EC 4.1.1.35), encoded by UXS1.
- ATP + glucosamine => ADP + glucosamine-6-phosphate in the cytosol. HMR_4494 (EC 2.7.1.1), encoded by GCK or HKDC1 or HK1 or HK2 or HK3.
- glucosamine-6-phosphate + H2O => fructose-6-phosphate + NH3 in the cytosol. HMR_4299 (EC 3.5.99.6), encoded by GNPDA1 or GNPDA2.
- fructose-6-phosphate + glutamine => glucosamine-6-phosphate + glutamate in the cytosol. HMR_4300 (EC 2.6.1.16), encoded by GFPT2 or GFPT1.
- acetyl-CoA + glucosamine-6-phosphate => CoA + N-acetylglucosamine-6-phosphate in the cytosol. HMR_4628 (EC 2.3.1.4), encoded by GNPNAT1.
- H2O + N-acetylglucosamine-6-phosphate => acetate + glucosamine-6-phosphate in the cytosol. HMR_4629 (EC 3.5.1.25), encoded by AMDHD2.
- N-acetylglucosamine-6-phosphate => N-acetylglucosamine-1-phosphate in the cytosol. HMR_4631 (EC 5.4.2.3), encoded by PGM3.
- N-acetylglucosamine-1-phosphate + UTP => PPi + UDP-N-acetylglucosamine in the cytosol. HMR_4158 (EC 2.7.7.23), encoded by UAP1 or UAP1L1.
- UDP-N-acetyl-D-galactosamine <=> UDP-N-acetylglucosamine in the cytosol. HMR_4159 (EC 5.1.3.7), encoded by GALE.
- H2O + UDP-N-acetylglucosamine => N-acetyl-D-mannosamine + UDP in the cytosol. HMR_4526 (EC 5.1.3.14), encoded by GNE.
- N-acetyl-D-mannosamine <=> N-acetylglucosamine in the cytosol. HMR_4527 (EC 5.1.3.8), encoded by RENBP.
- ATP + N-acetylglucosamine => ADP + N-acetylglucosamine-6-phosphate in the cytosol. HMR_4524 (EC 2.7.1.59), encoded by NAGK.
- ATP + N-acetyl-D-mannosamine => ADP + N-acetylmannosamine-6-phosphate in the cytosol. HMR_4528 (EC 2.7.1.60), encoded by GNE.
- H2O + N-acetylmannosamine-6-phosphate + PEP => N-acetylneuraminate-9-phosphate + Pi in the cytosol. HMR_4529 (EC 2.5.1.56, 2.5.1.57), encoded by NANS.
- H2O + N-acetylneuraminate-9-phosphate => N-acetylneuraminate + Pi in the cytosol. HMR_4530 (EC 3.1.3.29), encoded by NANP.
- H+ + N-acetylneuraminate + NADH + O2 => H2O + NAD+ + neungc in the cytosol. HMR_4531 (EC 1.14.18.2), no gene assigned. Closed in the default model.
- CMP-neuNGc + PPi <=> CTP + neungc in the cytosol. HMR_4532 (EC 2.7.7.43), encoded by CMAS.
- CTP + N-acetylneuraminate => CMP-N-acetylneuraminate + PPi in the cytosol. HMR_8377 (EC 2.7.7.43), encoded by CMAS.
- N-acetyl-D-mannosamine + pyruvate <=> N-acetylneuraminate in the cytosol. HMR_8373, no gene assigned.
- H2O + UDP-N-acetylglucosamine => N-acetyl-D-mannosamine + UDP in the endoplasmic reticulum. HMR_4525 (EC 5.1.3.14), encoded by GNE.
- CMP-neuNGc + H2O + NAD+ => CMP-N-acetylneuraminate + H+ + NADH + O2 in the cytosol. HMR_4533 (EC 1.14.18.2), no gene assigned.
- CMP-neuNGc + H2O + NADP+ => CMP-N-acetylneuraminate + H+ + NADPH + O2 in the cytosol. HMR_4534 (EC 1.14.18.2), no gene assigned. Closed in the default model.
- CMP-N-acetylneuraminate + PPi <=> CTP + N-acetylneuraminate in the nucleus. HMR_4536 (EC 2.7.7.43), encoded by CMAS.
- dTTP + glucose-1-phosphate => dTDP-glucose + PPi in the cytosol. HMR_7696, no gene assigned.
- dTDP-glucose => 4,6-dideoxy-4-oxo-dTDP-D-glucose + H2O in the cytosol. HMR_7697 (EC 4.2.1.46), encoded by TGDS.
- 4,6-dideoxy-4-oxo-dTDP-D-glucose => dTDP-4-dehydro-6-deoxy-L-mannose in the cytosol. HMR_8674, no gene assigned.
- dTDP-4-dehydro-6-deoxy-L-mannose + H+ + NADPH => dTDP-6-deoxy-L-mannose + NADP+ in the cytosol. HMR_8675, no gene assigned.
- dTDP-galactose <=> dTDP-glucose in the cytosol. HMR_7698 (EC 5.1.3.2), encoded by GALE.
- ATP + N-acetylgalactosamine => ADP + N-acetylgalactosamine-1-phosphate in the cytosol. HMR_8366, no gene assigned.
- N-acetylgalactosamine-1-phosphate + UTP => PPi + UDP-N-acetyl-D-galactosamine in the cytosol. HMR_8368, no gene assigned.
- ITP + N-acetylgalactosamine => IDP + N-acetylgalactosamine-1-phosphate in the cytosol. HMR_8367, no gene assigned.
- H2O + mannose-6-phosphate + PEP => 3-deoxy-D-glycero-D-galacto-2-nonulosonic acid-9-phosphate + Pi in the cytosol. HMR_8371, encoded by NANS.
- 3-deoxy-D-glycero-D-galacto-2-nonulosonic acid-9-phosphate + H2O => 3-deoxy-D-glycero-D-galacto-2-nonulosonic acid + Pi in the cytosol. HMR_8372, no gene assigned.
- chitin-component + H2O => N-acetylglucosamine in the cytosol. HMR_8375 (EC 3.2.1.14), encoded by MANSC1 or CHI3L1 or CHIT1 or CHIA.
- chitin-component + H2O => N-acetylglucosamine in the compartment s. HMR_8376 (EC 3.2.1.14), encoded by CHIA.
- UDP-glucuronate => CO2 + UDP-xylose in the Golgi apparatus. HMR_8672 (EC 4.1.1.35), encoded by UXS1.